Genome-scale metabolic model of Lipomyces starkeyi (LabFisUFV/lista-GEM): Sulfur metabolism
Organism: an organism or community that the file does not name
11 reactions and 9 genes.

1. O-acetylhomoserine (thiol)-lyase, EC 2.5.1.47, 2.5.1.49
   methanethiol + O-acetyl-L-homoserine => acetate + H+ + L-methionine  (cytoplasm)
   Genes: ODQ74956.1
   Note: Included by getModelFromHomology

2. sulfate adenylyltransferase, EC 2.7.7.4
   ATP + H+ + sulphate => 5'-adenylyl sulfate + diphosphate  (cytoplasm)
   Genes: ODQ75936.1 or ODQ75937.1
   Note: Included by getModelFromHomology

3. adenylyl-sulfate kinase, EC 2.7.1.25
   5'-adenylyl sulfate + ATP => 3'-phospho-5'-adenylyl sulfate + ADP + H+  (cytoplasm)
   Genes: ODQ75936.1 or ODQ75937.1
   Note: Included by getModelFromHomology

4. 3'-Phospho-5'-adenylyl sulfate 3'-phosphohydrolase, EC 3.1.3.7
   3'-phospho-5'-adenylyl sulfate + H2O => 5'-adenylyl sulfate + phosphate  (cytoplasm)
   Genes: ODQ76681.1
   Note: Included by getModelFromHomology

5. phosphoadenylyl-sulfate reductase (thioredoxin), EC 1.8.4.8
   3'-phospho-5'-adenylyl sulfate + TRX1 => adenosine 3',5'-bismonophosphate + 2 H+ + sulphite + TRX1 disulphide  (cytoplasm)
   Genes: ODQ73640.1 and ODQ75938.1
   Note: Identified from homology to Yarrowia lipolytica

6. 3',5'-bisphosphate nucleotidase, EC 3.1.3.7
   adenosine 3',5'-bismonophosphate + H2O => AMP + phosphate  (cytoplasm)
   Genes: ODQ76681.1
   Note: Included by getModelFromHomology

7. sulfite reductase (NADPH2), EC 1.8.1.2
   5 H+ + 3 NADPH + sulphite => 3 H2O + hydrogen sulfide + 3 NADP(+)  (cytoplasm)
   Genes: ODQ75728.1 and ODQ73223.1
   Note: Identified from homology to Yarrowia lipolytica

8. cysteine synthase, EC 2.5.1.47, 2.5.1.49
   hydrogen sulfide + O-acetyl-L-serine => acetate + H+ + L-cysteine  (cytoplasm)
   Genes: ODQ74956.1
   Note: Included by getModelFromHomology

9. cystathionine gamma-synthase, EC 2.5.1.48
   L-cysteine + O-acetyl-L-homoserine => acetate + H+ + L-cystathionine  (cytoplasm)
   Genes: ODQ73735.1
   Note: Included by getModelFromHomology

10. O-acetylhomoserine (thiol)-lyase, EC 2.5.1.47, 2.5.1.49
   hydrogen sulfide + O-acetyl-L-homoserine => acetate + H+ + L-homocysteine  (cytoplasm)
   Genes: ODQ74956.1
   Note: Included by getModelFromHomology

11. ubiquinol:ferricytochrome c reductase, EC 1.10.2.2
   1.266 H+ [mitochondrion] + ubiquinol-6 [mitochondrion] + 2 ferricytochrome c [mitochondrion] => 2.532 H+ [cytoplasm] + ubiquinone-6 [mitochondrion] + 2 ferrocytochrome c [mitochondrion]
   Note: Modeling reaction required for intercellular transport, gene unknown